One subsystem of Path2Models BMID000000140739, a genome-scale metabolic model of Koribacter versatilis (strain Ellin345): 9 reactions and 11 genes.
The model assigns no subsystems; reactions are grouped by the KEGG pathway of their KEGG reaction, so a group may be only a fragment of its pathway. Arrows are two-way because the pipeline did not curate directions.

1. D-glyceraldehyde-3-phosphate aldose-ketose-isomerase, EC 5.3.1.1
   glycerone phosphate <-> D-glyceraldehyde 3-phosphate  (intracellular)
   Genes: Acid345_2544 or MetaCyc_GHL8_2566_MONOMER

2. 1D-myo-inositol-3-phosphate lyase (isomerizing), EC 5.5.1.4
   beta-D-glucose 6-phosphate(2-) <-> 1D-myo-inositol 3-phosphate(2-)  (intracellular)
   Genes: Acid345_2392 or MetaCyc_GHL8_2413_MONOMER

3. 1D-myo-Inositol 3-phosphate phosphohydrolase, EC 3.1.3.25
   H2O + 1D-myo-inositol 3-phosphate(2-) <-> myo-inositol + phosphate  (intracellular)
   Genes: Acid345_2060

4. 1D-myo-Inositol 4-phosphate phosphohydrolase, EC 3.1.3.25
   H2O + 1D-myo-inositol 4-phosphate(2-) <-> myo-inositol + phosphate  (intracellular)
   Genes: Acid345_2060

5. 1D-myo-Inositol 1-phosphate phosphohydrolase, EC 3.1.3.25
   H2O + 1D-myo-inositol 1-phosphate(2-) <-> myo-inositol + phosphate  (intracellular)
   Genes: Acid345_2060 or MetaCyc_GHL8_2079_MONOMER

6. 1-Phosphatidyl-D-myo-inositol inositolphosphohydrolase, EC 3.1.4.3, 4.6.1.13
   H2O + a 1-phosphatidyl-1D-myo-inositol <-> 1,2-diacyl-sn-glycerol + 1D-myo-inositol 1-phosphate(2-)  (intracellular)
   Genes: Acid345_0731 or Acid345_2127 or Acid345_3848 or Acid345_4181

7. 1-Phosphatidyl-1D-myo-inositol-4,5-bisphosphate inositoltrisphosphohydrolase, EC 3.1.4.11
   H2O + 1-phosphatidyl-1D-myo-inositol 3,4-bisphosphate <-> H(+) + 1D-myo-inositol 1,4,5-trisphosphate + 1,2-diacyl-sn-glycerol  (intracellular)

8. 3-Oxopropanoate:NAD+ oxidoreductase (decarboxylating, CoA-acetylating), EC 1.2.1.-, 1.2.1.18, 1.2.1.27
   CoA + 3-oxopropanoate + NAD(+) <-> NADH(2-) + CO(2) + acetyl-CoA(4-)  (intracellular)
   Genes: Acid345_1533

9. 3-Oxopropanoate:NADP+ oxidoreductase (decarboxylating, CoA-acetylating), EC 1.2.1.-, 1.2.1.18
   CO(2) + acetyl-CoA(4-) + NADPH <-> CoA + 3-oxopropanoate + NADP(+)  (intracellular)
   Genes: Acid345_1533

Subsystem: Inositol phosphate metabolism